Oxidative Phosphorylation in an organism or community that the file does not name
Subsystem of bin76.mdl (vicru93/Community-scale-metabolic-modelling-in-AD), a genome-scale metabolic model of an organism or community that the file does not name. It holds 3 reactions and 12 genes.
The model file names no subsystems; reactions are grouped by the subsystem or pathway that their identifiers have in BiGG, VMH, KEGG or MetaCyc, so a group may be only a fragment of its pathway.

- FADH2 + Ubiquinone-8 -> FAD + H+ + Ubiquinol-8 in the cytosol. succinate dehyrdogenase, encoded by bin76.fa_assembly.RAST.CDS.268_mRNA and bin76.fa_assembly.RAST.CDS.267 and bin76.fa_assembly.RAST.CDS.268 and bin76.fa_assembly.RAST.CDS.267_mRNA.
- NADH [cytosol] + NADP [cytosol] + 2 H+ [extracellular space] -> NAD [cytosol] + NADPH [cytosol] + 2 H+ [cytosol]. NAD(P) transhydrogenase (periplasm) (EC 1.6.1.1), encoded by bin76.fa_assembly.RAST.CDS.1359 and bin76.fa_assembly.RAST.CDS.1358_mRNA and bin76.fa_assembly.RAST.CDS.1357 and bin76.fa_assembly.RAST.CDS.1358 and bin76.fa_assembly.RAST.CDS.1359_mRNA and bin76.fa_assembly.RAST.CDS.1357_mRNA.
- H+ [extracellular space] + Nitrate [cytosol] + Ubiquinol-8 [cytosol] -> H2O [cytosol] + Nitrite [cytosol] + Ubiquinone-8 [cytosol]. Nitrate reductase (Ubiquinol-8) (periplasm) (EC 1.7.99.4), encoded by bin76.fa_assembly.RAST.CDS.286 and bin76.fa_assembly.RAST.CDS.286_mRNA.